One subsystem of iRS605_fixed (opencobra/m_model_collection), a genome-scale metabolic model of an organism or community that the file does not name: 19 reactions.
The model file names no subsystems; reactions are grouped by the subsystem or pathway that their identifiers have in BiGG, VMH, KEGG or MetaCyc, so a group may be only a fragment of its pathway.

reaction | equation | compartment | EC | gene rule | PMID
alcohol dehydrogenase (ethanol, NADP) | Ethanol + NADP+ <=> Acetaldehyde + H+ + NADPH | cytosol | 1.1.1.1, 1.1.1.184, 1.1.1.2 | - | -
hexokinase (D-glucose:ATP) | ATP + D-Glucose => ADP + D-Glucose 6-phosphate + H+ | cytosol | 2.7.1.1, 2.7.1.2 | - | -
glucose-6-phosphate isomerase | D-Glucose 6-phosphate <=> D-Fructose 6-phosphate | cytosol | 5.3.1.9 | - | -
fructose 6-phosphate aldolase | D-Fructose 6-phosphate <=> Dihydroxyacetone + Glyceraldehyde 3-phosphate | cytosol | 4.1.2 | - | -
fructose-bisphosphate aldolase | D-Fructose 1,6-bisphosphate <=> Glyceraldehyde 3-phosphate + Dihydroxyacetone phosphate | cytosol | 4.1.2.13 | - | -
triose-phosphate isomerase | Dihydroxyacetone phosphate <=> Glyceraldehyde 3-phosphate | cytosol | 5.3.1.1 | - | -
glyceraldehyde-3-phosphate dehydrogenase (NAD) | NAD+ + Glyceraldehyde 3-phosphate + Phosphate <=> 3-Phospho-D-glyceroyl phosphate + NADH + H+ | cytosol | 1.2.1.12, 1.2.1.59 | - | -
glyceraldehyde-3-phosphate dehydrogenase (phosphorylating) | 3-Phospho-D-glyceroyl phosphate + H+ + NADPH => Glyceraldehyde 3-phosphate + NADP+ + Phosphate | cytosol | - | - | -
phosphoglycerate kinase | 3-Phospho-D-glyceroyl phosphate + ADP <=> ATP + 3-Phospho-D-glycerate | cytosol | 2.7.2.3 | - | -
phosphoglycerate mutase | 3-Phospho-D-glycerate <=> D-Glycerate 2-phosphate | cytosol | 5.4.2.1, 5.4.2.11, 5.4.2.12 | - | -
enolase | D-Glycerate 2-phosphate <=> Phosphoenolpyruvate + H2O | cytosol | 4.2.1.11 | - | -
pyruvate kinase | ADP + Phosphoenolpyruvate + H+ => ATP + Pyruvate | cytosol | 2.7.1.40 | - | -
pyruvate dehydrogenase | NAD+ + Pyruvate + CoA => Acetyl-CoA + NADH + CO2 | cytosol | 1.2.1, 1.2.1.51, 1.2.4.1 | - | -
phosphoenolpyruvate synthase | ATP + Pyruvate + H2O => AMP + Phosphoenolpyruvate + 2 H+ + Phosphate | cytosol | 2.7.9.2 | - | -
phosphofructokinase | ATP + D-Fructose 6-phosphate => ADP + D-Fructose 1,6-bisphosphate + H+ | cytosol | 2.7.1.11 | - | -
fructose-bisphosphatase | D-Fructose 1,6-bisphosphate + H2O => D-Fructose 6-phosphate + Phosphate | cytosol | 3.1.3.11 | - | -
glycogen phosphorylase | Glycogen C6H10O5 + Phosphate => D-Glucose 1-phosphate | cytosol | - | - | -
glucose-1-phosphate adenylyltransferase | ATP + D-Glucose 1-phosphate + H+ => Diphosphate + ADPglucose | cytosol | 2.7.7.27 | - | -
glycogen synthase (ADPGlc) | ADPglucose => Glycogen C6H10O5 + ADP + H+ | cytosol | 2.4.1.21 | - | -

Subsystem: Glycolysis / Gluconeogenesis